One subsystem of GCA_051201525.1 (dienerlab/2026_strain_course), a genome-scale metabolic model of an organism or community that the file does not name: 8 reactions and 5 genes.

reaction | equation | compartment | EC | gene rule | PMID
L-Aspartate:2-oxoglutarate aminotransferase | 2-Oxoglutarate + L-Aspartate <=> L-Glutamate + Oxaloacetate | cytosol | 2.6.1.1, 2.6.1.57, 2.6.1.27 | CP170812_1_1745 or CP170812_1_2144 or CP170812_1_538 | -
L-Phenylalanine:2-oxoglutarate aminotransferase | 2-Oxoglutarate + L-Phenylalanine <=> L-Glutamate + Phenylpyruvate | cytosol | 2.6.1.1, 2.6.1.57, 2.6.1.27 | CP170812_1_1745 or CP170812_1_2144 or CP170812_1_538 | -
L-Tyrosine:2-oxoglutarate aminotransferase | 2-Oxoglutarate + L-Tyrosine <=> L-Glutamate + p-hydroxyphenylpyruvate | cytosol | 2.6.1.1, 2.6.1.57, 2.6.1.27 | CP170812_1_1745 or CP170812_1_2144 or CP170812_1_538 | -
L-Cysteine:2-oxoglutarate aminotransferase | 2-Oxoglutarate + L-Cysteine <=> L-Glutamate + Mercaptopyruvate | cytosol | 2.6.1.1, 2.6.1.57, 2.6.1.27 | CP170812_1_1745 or CP170812_1_2144 or CP170812_1_538 | -
L-Cysteate:2-oxoglutarate aminotransferase | 2-Oxoglutarate + L-Cysteate <=> L-Glutamate + 3-Sulfopyruvate | cytosol | 2.6.1.1, 2.6.1.57, 2.6.1.27 | CP170812_1_1745 or CP170812_1_2144 or CP170812_1_538 | -
3-Sulfino-L-alanine:2-oxoglutarate aminotransferase | 2-Oxoglutarate + 3-Sulfinoalanine <=> L-Glutamate + 3-Sulfinopyruvate | cytosol | 2.6.1.1, 2.6.1.57, 2.6.1.27 | CP170812_1_1745 or CP170812_1_2144 or CP170812_1_538 | -
L-erythro-4-Hydroxyglutamate:2-oxoglutarate aminotransferase | 2-Oxoglutarate + (2S,4R)-2-amino-4-hydroxypentanedioate <=> L-Glutamate + (2R)-2-hydroxy-4-oxopentanedioate | cytosol | 2.6.1.1, 2.6.1.57, 2.6.1.27 | CP170812_1_1745 or CP170812_1_2144 or CP170812_1_538 | -
L-Aspartate ammonia-lyase | L-Aspartate => NH3 + Fumarate | cytosol | 3.5.1.38, 3.5.1.1 | CP170812_1_2476 or CP170812_1_99 | -

Genes: CP170812_1_1745, CP170812_1_2144, CP170812_1_538, CP170812_1_2476, CP170812_1_99

Subsystem: L-glutamate degradation II